One subsystem of Lactobacillus reuteri strain 105o (Tjmoutinho/Lactobacillus), a genome-scale metabolic model of Limosilactobacillus reuteri: 6 reactions and 3 genes.
The model file names no subsystems; reactions are grouped by the subsystem or pathway that their identifiers have in BiGG, VMH, KEGG or MetaCyc, so a group may be only a fragment of its pathway.

reaction | equation | compartment | EC | gene rule | PMID
(2S,3S)-3-hydroxy-2-methylbutanoyl-CoA:NAD+ oxidoreductase | NAD + 2-methyl-3-hydroxy-butyryl-CoA ⇌ NADH + H+ + 2-Methylacetoacetyl-CoA | cytosol | 1.1.1.178, 1.1.1.35 | 1598_._337_._peg_._479 or 1598_._337_._peg_._479 | -
acetyl-CoA:propanoyl-CoA 2-C-acetyltransferase | Acetyl-CoA + Propionyl-CoA ⇌ CoA + 2-Methylacetoacetyl-CoA | cytosol | 2.3.1.16, 2.3.1.9 | 1598_._337_._peg_._2069 | -
(2S)-alpha-Leucine 2,3-aminomutase | L-Leucine ⇌ L-beta-Leucine | cytosol | 5.4.3.7 | 1598_._337_._peg_._2116 | -
(2S,3S)-3-Hydroxy-2-methylbutanoyl-CoA hydro-liase | 2-methyl-3-hydroxy-butyryl-CoA → H2O + Tiglyl-CoA | cytosol | 4.2.1.17 | - | -
(S)-3-Hydroxy-3-methylglutaryl-CoA hydro-lyase (trans-3-methylglutaconyl-CoA-forming) | HMG-CoA → H2O + 3-Methylglutaconyl-CoA | cytosol | 4.2.1.18 | - | -
3-Methylcrotonoyl-CoA:carbon-dioxide ligase (ADP-forming) | ADP + Phosphate + H+ + 3-Methylglutaconyl-CoA → ATP + H2CO3 + Dimethylacryloyl-CoA | cytosol | 6.4.1.4 | - | -

Genes: 1598_._337_._peg_._479, 1598_._337_._peg_._2116, 1598_._337_._peg_._2069

Subsystem: Valine, leucine and isoleucine degradation